Indole alkaloid biosynthesis in Agrobacterium radiobacter (strain K84 / ATCC BAA-868)
Subsystem of Path2Models BMID000000141141, a genome-scale metabolic model of Agrobacterium radiobacter (strain K84 / ATCC BAA-868). It holds 1 reaction and 1 gene.
The model assigns no subsystems; reactions are grouped by the KEGG pathway of their KEGG reaction, so a group may be only a fragment of its pathway. Arrows are two-way because the pipeline did not curate directions.

1. L-Tryptophan decarboxy-lyase, EC 4.1.1.28
   H(+) + L-tryptophan zwitterion ⇌ CO(2) + tryptaminium  (intracellular)
   Genes: Arad_0017